Gut microbiome atlas model msp_0019: Pentose and glucuronate interconversions
Organism: Bacteroides faecis (metagenomic species pangenome msp_0019)
25 reactions.
The model file names no subsystems; reactions are grouped by the subsystem or pathway that their identifiers have in BiGG, VMH, KEGG or MetaCyc, so a group may be only a fragment of its pathway.

- UTP + Glucose-1-phosphate <-> PPi + UDP-glucose in the cytosol. UTP:alpha-D-glucose-1-phosphate uridylyltransferase (EC 2.7.7.9), no gene assigned.
- H2O + 2 NAD + UDP-glucose -> 2 NADH + 3 H+ + UDPglucuronate in the cytosol. UDPglucose:NAD+ oxidoreductase (EC 1.1.1.22), no gene assigned.
- NAD + Xylose <-> NADH + H+ + D-Xylonolactone in the cytosol. D-xylose:NAD+ 1-oxidoreductase (EC 1.1.1.175, 1.1.1.121), no gene assigned.
- NADP + Xylose <-> NADPH + H+ + D-Xylonolactone in the cytosol. D-xylose:NADP+ 1-oxidoreductase (EC 1.1.1.179), no gene assigned.
- Xylose <-> D-Lyxulose in the cytosol. D-Xylose ketol-isomerase (EC 5.3.1.5), no gene assigned.
- ATP + D-Lyxulose -> ADP + D-Xylulose5-phosphate in the cytosol. ATP:D-xylulose 5-phosphotransferase (EC 2.7.1.17), no gene assigned.
- L-ribulose-5-phosphate <-> D-Xylulose5-phosphate in the cytosol. L-ribulose-5-phosphate 4-epimerase (EC 5.1.3.4), no gene assigned.
- ATP + D-Ribulose -> ADP + D-Ribulose5-phosphate in the cytosol. ATP:D-ribulose 5-phosphotransferase (EC 2.7.1.16, 2.7.1.47), no gene assigned.
- D-Altronate -> H2O + 2-keto-3-deoxygluconate in the cytosol. D-Altronate hydro-lyase (EC 4.2.1.7), no gene assigned.
- NADH + H+ + L-Arabinose -> NAD + L-Lyxitol in the cytosol. L-Arabitol:NAD+ 1-oxidoreductase (EC 1.1.1.21), no gene assigned.
- NADPH + H+ + L-Arabinose -> NADP + L-Lyxitol in the cytosol. L-Arabitol:NADP+ 1-oxidoreductase (EC 1.1.1.21), no gene assigned.
- L-Arabinose <-> L-Ribulose in the cytosol. L-Arabinose ketol-isomerase (EC 5.3.1.4), no gene assigned.
- ATP + L-Ribulose -> ADP + L-ribulose-5-phosphate in the cytosol. ATP:L-ribulose 5-phosphotransferase (EC 2.7.1.16), no gene assigned.
- ATP + L-Lyxulose <-> ADP + L-Xylulose 1-phosphate in the cytosol. ATP:L-rhamnulose 1-phosphotransferase (EC 2.7.1.5), no gene assigned.
- L-Xylulose 1-phosphate -> Glycerone-phosphate + Glycolaldehyde in the cytosol. L-Xylulose 1-phosphate lactaldehyde-lyase (EC 4.1.2.19), no gene assigned.
- NADPH + H+ + L-Lyxulose -> NADP + Xylitol in the cytosol. Xylitol:NADP+ 4-oxidoreductase (L-xylulose-forming) (EC 1.1.1.10), no gene assigned.
- NAD + D-Altronate <-> NADH + H+ + D-Tagaturonate in the cytosol. D-Altronate:NAD+ 3-oxidoreductase (EC 1.1.1.58), no gene assigned.
- D-Galacturonate <-> D-Tagaturonate in the cytosol. D-Galacturonate ketol-isomerase (EC 5.3.1.12), no gene assigned.
- 4-(4-Deoxy-alpha-D-gluc-4-enuronosyl)-D-galacturonate -> 2 5-Dehydro-4-deoxy-D-glucuronate in the cytosol. 4-(4-Deoxy-alpha-D-gluc-4-enuronosyl)-D-galacturonate lyase (EC 4.2.2.6), no gene assigned.
- 5-Dehydro-4-deoxy-D-glucuronate <-> 2,5-Diketo-3-deoxy-D-gluconate in the cytosol. 5-Dehydro-4-deoxy-D-glucuronate ketol-isomerase (EC 5.3.1.17), no gene assigned.
- NADH + H+ + 2,5-Diketo-3-deoxy-D-gluconate -> NAD + 2-keto-3-deoxygluconate in the cytosol. 2-Dehydro-3-deoxy-D-gluconate:NAD+ 5-oxidoreductase (EC 1.1.1.125, 1.1.1.127), no gene assigned.
- D-Mannonate -> H2O + 2-keto-3-deoxygluconate in the cytosol. D-mannonate hydro-lyase (EC 4.2.1.8), no gene assigned.
- H2O + Digalacturonate -> 2 D-Galacturonate in the cytosol. rxn05122 (EC 3.2.1.67), no gene assigned.
- H2O + Glucuronide -> Alcohol + Glucuronate in the cytosol. beta-D-Glucuronoside glucuronosohydrolase (EC 3.2.1.31), no gene assigned.
- Glucuronate <-> D-Fructuronate in the cytosol. D-Glucuronate ketol-isomerase (EC 5.3.1.12), no gene assigned.